Drug metabolism in Helicobacter pylori CPY3281
Subsystem of AGORA2 Helicobacter pylori CPY3281, a genome-scale metabolic model of Helicobacter pylori CPY3281, version 2.01. It holds 4 reactions and 1 gene.
Reactions are grouped by the subsystem they have in other AGORA2 strains.

1. Chloramphenicol Microbiota nitroreduction
   Chloramphenicol + H+ + NADPH <=> H2O + NADP+ + Nitrosochloramphenicol  (cytoplasm)
   Genes: 992017.3.779.peg

2. Cytochrome Cbb3 oxidase (Ubiquinol), periplasmatic
   4 H+ [cytoplasm] + 0.5 O2 [cytoplasm] + Ubiquinol-8 [cytoplasm] => H2O [cytoplasm] + 4 H+ [periplasm] + Ubiquinone-8 [cytoplasm]

3. Clonazepam Microbiota nitroreduction
   Clonazepam + 3 H+ + 3 NADPH <=> 7-Aminoclonazepam + 2 H2O + 3 NADP+  (cytoplasm)
   Genes: 992017.3.779.peg

4. Nitrazepam Microbiota nitroreduction
   3 H+ + 3 NADPH + Nitrazepam, Benzalin, Neozepam <=> 7-Amino Nitrozepam + 2 H2O + 3 NADP+  (cytoplasm)
   Genes: 992017.3.779.peg